Path2Models BMID000000141957: Folate biosynthesis
Organism: Simkania negevensis (strain ATCC VR-1471 / Z)
8 reactions and 5 genes.
The model assigns no subsystems; reactions are grouped by the KEGG pathway of their KEGG reaction, so a group may be only a fragment of its pathway. Arrows are two-way because the pipeline did not curate directions.

reaction | equation | compartment | EC | gene rule | PMID
7,8-dihydropteroate:L-glutamate ligase (ADP-forming) | H(+) + dihydrofolate(2-) + ADP + phosphate ⇌ ATP + L-glutamate + 7,8-dihydropteroate | intracellular | 6.3.2.12, 6.3.2.17 | SNE_A13970 or MetaCyc_GHY3_1425_MONOMER | -
Tetrahydrofolyl-[Glu](n):L-glutamate gamma-ligase (ADP-forming) | Tetrahydrofolyl-[Glu](n) + ATP + L-glutamate ⇌ Tetrahydrofolyl-[Glu](n) + ADP + phosphate | intracellular | 6.3.2.17 | SNE_A13970 | -
Tetrahydrofolate:L-glutamate gamma-ligase (ADP-forming) | ATP + (6S)-5,6,7,8-tetrahydrofolate + L-glutamate ⇌ a tetrahydrofolate-glutamate + ADP + phosphate | intracellular | 6.3.2.17 | SNE_A13970 | -
chorismate:L-glutamine aminotransferase | chorismate(2-) + L-glutamine zwitterion ⇌ 4-amino-4-deoxychorismate(1-) + L-glutamate | intracellular | 2.6.1.85 | MetaCyc_GHY3_1049_MONOMER | -
4-amino-4-deoxychorismate pyruvate-lyase | H(+) + pyruvate + 4-aminobenzoate ⇌ 4-amino-4-deoxychorismate(1-) | intracellular | 4.1.3.38 | MetaCyc_GHY3_393_MONOMER | -
R09395 | cyclic pyranopterin monophosphate hydrate + 2 a sulfur acceptor ⇌ Molybdopterin | intracellular | - | SNE_A09220 | -
7-aminomethyl-7-carbaguanine:NADP+ oxidoreductase | 3 H(+) + 7-cyano-7-deazaguanine + 2 NADPH ⇌ 7-ammoniomethyl-7-deazaguanine + 2 NADP(+) | intracellular | 1.7.1.13 | - | -
5,6,7,8-tetrahydrofolate:NADP+ oxidoreductase | H(+) + dihydrofolate(2-) + NADPH ⇌ NADP(+) + (6S)-5,6,7,8-tetrahydrofolate | intracellular | 1.5.1.3 | - | -